One subsystem of Model Exported from COBRA Toolbox (emilpaulitz/PCM), a genome-scale metabolic model of an organism or community that the file does not name: 22 reactions and 30 genes.

1. ATP:L-aspartate 4-phosphotransferase, EC 2.7.2.4
   Adenosine 5-triphosphate + Aspartate => Adenosine 5-diphosphate + Aspartyl-4-phosphate  (chloroplast)
   Genes: ATZin9_1G37800 or ATZin9_3G11120 or ATZin9_5G21120

2. L-Aspartate-4-semialdehyde:NADP+ oxidoreductase (phosphorylating), EC 1.2.1.11
   NADP+ + Orthophosphate + Aspartate 4-semialdehyde <=> NADPH + H+, proton + Aspartyl-4-phosphate  (chloroplast)

3. 3-Phospho-D-glycerate:NAD+ 2-oxidoreductase, EC 1.1.1.95
   NAD+ + 3-Phosphoglycerate <=> NADH + H+, proton + 3-Phosphohydroxypyruvate  (chloroplast)
   Genes: ATZin9_1G26370 or ATZin9_3G28720 or ATZin9_4G41580

4. L-Homoserine:NAD+ oxidoreductase, EC 1.1.1.3
   NAD+ + Homoserine <=> NADH + H+, proton + Aspartate 4-semialdehyde  (chloroplast)
   Genes: ATZin9_1G37800

5. L-homoserine:NADP+ oxidoreductase, EC 1.1.1.3
   NADP+ + Homoserine <=> NADPH + H+, proton + Aspartate 4-semialdehyde  (chloroplast)
   Genes: ATZin9_1G37800

6. p-cumic alcohol:NAD+ oxidoreductase, EC 1.2.1.8
   H2O, water + NAD+ + Betaine aldehyde <=> NADH + 2 H+, proton + Betaine  (chloroplast)
   Genes: At1g74920
   Note: Imported from aragem model, gpr from Uniprot

7. choline,reduced-ferredoxin:oxygen oxidoreductase, EC 1.14.15.7
   O2, oxygen + 2 H+, proton + 2 Reduced ferredoxin + Choline => 2 H2O, water + 2 Oxidized ferredoxin + Betaine aldehyde  (chloroplast)
   Genes: At4g29890
   Note: Imported from aragem model, gpr from Uniprot

8. O-phospho-L-serine phosphohydrolase, EC 3.1.3.3
   H2O, water + O-Phosphoserine => Orthophosphate + Serine  (chloroplast)
   Genes: ATZin9_1G27180

9. L-serine ammonia-lyase, EC 4.3.1.19, 4.3.1.17
   Serine => Ammonia + Pyruvate  (chloroplast)
   Genes: ATZin9_3G18890

10. L-serine:pyruvate aminotransferase, EC 2.6.1.51
   Pyruvate + Serine + H+, proton <=> L-Alanine + Hydroxypyruvate  (chloroplast)
   Genes: Potri.001G253300 or Potri.009G047700
   Note: Evidence and GPR from Uniprot or BRENDA

11. D-glycerate:NAD+ 2-oxidoreductase, EC 1.1.1.26, 1.1.1.29, 1.1.1.81
   NADH + Hydroxypyruvate => NAD+ + Glycerate  (chloroplast)
   Note: Imported from aragem model, gpr from Uniprot

12. D-glycerate:NADP+ 2-oxidoreductase, EC 1.1.1.79, 1.1.1.81
   NADPH + Hydroxypyruvate => NADP+ + Glycerate  (chloroplast)
   Genes: At1g17650
   Note: Imported from aragem model, gpr from Uniprot

13. L-serine hydro-lyase [adding 1-C-(indol-3-yl)glycerol 3-phosphate; L-tryptophan and glyceraldehyde-3-phosphate-forming], EC 4.2.1.20
   Serine + Indoleglycerol phosphate => H2O, water + L-Tryptophan + 2 H+, proton + Glyceraldehyde 3-phosphate  (chloroplast)
   Genes: (ATZin9_3G49900 and (ATZin9_4G34570 or ATZin9_5G53250)) or (ATZin9_3G49900 and (ATZin9_4G34570 or ATZin9_5G53250))

14. O-phospho-L-homoserine phosphate-lyase (adding water;L-threonine-forming), EC 4.2.3.1
   H2O, water + O-Phosphohomoserine => Orthophosphate + L-Threonine  (chloroplast)
   Genes: ATZin9_1G64740 or ATZin9_4G37330

15. L-threonine ammonia-lyase (2-oxobutanoate-forming), EC 4.3.1.19
   L-Threonine => Ammonia + 2-Oxobutanoate  (chloroplast)
   Genes: ATZin9_3G18890

16. L-threonine acetaldehyde-lyase (glycine-forming), EC 4.1.2.48, 4.1.2.5
   L-Threonine <=> Glycine + Acetaldehyde  (chloroplast)
   Genes: Potri.013G046400 or Potri.019G018500
   Note: Evidence and GPR from Uniprot or BRENDA

17. p-cumic alcohol:NADP+ oxidoreductase, EC 1.2.1.8
   H2O, water + NADP+ + Betaine aldehyde => NADPH + 2 H+, proton + Betaine  (chloroplast)
   Genes: At1g74920
   Note: Imported from aragem model, gpr from Uniprot

18. L-serine hydro-lyase (adding homocysteine; L-cystathionine-forming), EC 4.2.1.22
   Serine + Homocysteine <=> H2O, water + Cystathionine  (chloroplast)
   Genes: GRMZM2G569855_T02.CDS or GRMZM2G155323_T02.CDS or GRMZM2G082185_T01.CDS or GRMZM2G569855_T01.CDS or GRMZM2G155323_T01.CDS
   Note: Evidence and GPR from Uniprot or BRENDA

19. 3-Phosphoserine:2-oxoglutarate aminotransferase, EC 2.6.1.52
   alpha-Ketoglutarate, 2-Oxoglutarate + O-Phosphoserine <=> Glutamate + 3-Phosphohydroxypyruvate  (chloroplast)
   Genes: ATZin9_2G18930 or ATZin9_4G42990

20. D-phosphoglycerate 2,3-phosphomutase, EC 5.4.2.11, 5.4.2.12
   2-Phosphoglycerate <=> 3-Phosphoglycerate  (chloroplast)
   Genes: ATZin9_1G30470 or ATZin9_1G69670

21. H-Ser kinase, EC 2.7.1.39
   Adenosine 5-triphosphate + Homoserine => Adenosine 5-diphosphate + H+, proton + O-Phosphohomoserine  (chloroplast)
   Genes: ATZin9_2G18590

22. choline dehydrogenase, EC 1.1.1.1
   NAD+ + Choline => NADH + H+, proton + Betaine aldehyde  (chloroplast)
   Note: Imported from aragem model, gpr from Uniprot

Subsystem: Glycine, serine and threonine metabolism